Geobacillus_kaustophilus_HTA426_SEED_model (yw595/SEED): Glycerolipid and Glycerophospholipid Metabolism in Bacteria
Organism: Geobacillus kaustophilus HTA426
3 reactions and 15 genes.

1. Glycerol:NAD+ oxidoreductase, EC 1.1.1.2
   NAD + Glycerol <-> NADH + H+ + D-Glyceraldehyde  (cytosol)
   Genes: (peg.1301) or (peg.1305) or (peg.1536) or (peg.16) or (peg.278) or (peg.2959) or (peg.720) or (peg.801)

2. D-Glyceraldehyde:NAD+ oxidoreductase, EC 1.2.1.3
   H2O + NAD + D-Glyceraldehyde <-> NADH + 2 H+ + Glycerate  (cytosol)
   Genes: (peg.1304) or (peg.1535) or (peg.1865) or (peg.2957) or (peg.3240) or (peg.815)

3. ATP:(R)-glycerate 3-phosphotransferase, EC 2.7.1.31
   ATP + Glycerate <-> ADP + 3-Phosphoglycerate  (cytosol)
   Genes: peg.3507